Transport, extracellular in an organism or community that the file does not name
Subsystem of SRR9206458.asm1 (Gibbons-Lab/2021_microbiome_course_data), a genome-scale metabolic model of an organism or community that the file does not name. It holds 32 reactions and 20 genes.
The model file names no subsystems; reactions are grouped by the subsystem or pathway that their identifiers have in BiGG, VMH, KEGG or MetaCyc, so a group may be only a fragment of its pathway.

1. Acetaldehyde reversible transport
   Acetaldehyde [extracellular space] <-> Acetaldehyde [cytosol]
   Genes: none (spontaneous)

2. Transport of N-Acetyl-L-Glutamate, Diffusion
   N-Acetyl-L-glutamate [cytosol] <-> N-Acetyl-L-glutamate [extracellular space]

3. N-acetyl-D-mannosamine transport via PTS
   N-Acetyl-D-mannosamine [extracellular space] + Phosphoenolpyruvate [cytosol] -> N-Acetyl-D-mannosamine 6-phosphate [cytosol] + Pyruvate [cytosol]
   Genes: k141_35_62

4. 2 oxoglutarate reversible transport via symport
   2-Oxoglutarate [extracellular space] + H+ [extracellular space] -> 2-Oxoglutarate [cytosol] + H+ [cytosol]
   Genes: k141_46_203

5. L alanine reversible transport via proton symport
   L-Alanine [extracellular space] + H+ [extracellular space] -> L-Alanine [cytosol] + H+ [cytosol]
   Genes: k141_51_233

6. Alanine-Sodium symporter
   L-Alanine [extracellular space] + Sodium [extracellular space] -> L-Alanine [cytosol] + Sodium [cytosol]
   Genes: k141_51_233 or k141_51_314

7. L-asparagine transport in via sodium symport
   L-Asparagine [extracellular space] + Sodium [extracellular space] -> L-Asparagine [cytosol] + Sodium [cytosol]
   Genes: k141_51_314

8. Benzoate transport (diffusion)
   Benzoate [extracellular space] <-> Benzoate [cytosol]
   Genes: none (spontaneous)

9. CAATPS
   ATP [cytosol] + 2 Calcium [cytosol] + H2O [cytosol] -> ADP [cytosol] + 2 Calcium [extracellular space] + H+ [extracellular space] + Phosphate [cytosol]
   Genes: k141_25_181

10. CO2 transporter via diffusion
   CO2 [extracellular space] <-> CO2 [cytosol]
   Genes: k141_46_77 (can also be spontaneous)

11. Ethanolamine transport via diffusion  extracellular
   Ethanolamine [extracellular space] <-> Ethanolamine [cytosol]

12. Iron  II  transport
   Fe2+ [extracellular space] -> Fe2+ [cytosol]
   Genes: k141_14_86 or k141_23_20 or k141_31_205 or k141_35_44

13. Formate transport via diffusion
   Formate [cytosol] -> Formate [extracellular space]
   Genes: k141_34_169

14. Glycoaldehydye reversible transport
   Glycolaldehyde [extracellular space] <-> Glycolaldehyde [cytosol]

15. Glyceraldehyde facilitated diffusion
   D-Glyceraldehyde [extracellular space] <-> D-Glyceraldehyde [cytosol]
   Genes: k141_46_77

16. Glycerol transport via channel
   Glycerol [cytosol] <-> Glycerol [extracellular space]
   Genes: k141_46_77

17. Glycine reversible transport via proton symport
   Glycine [extracellular space] + H+ [extracellular space] -> Glycine [cytosol] + H+ [cytosol]
   Genes: k141_51_233

18. Glycine transport via sodium symport
   Glycine [extracellular space] + Sodium [extracellular space] -> Glycine [cytosol] + Sodium [cytosol]
   Genes: k141_51_233 or k141_51_314

19. Guanine transport
   Guanine [extracellular space] <-> Guanine [cytosol]
   Genes: k141_46_33

20. H2O transport via diffusion
   H2O [extracellular space] <-> H2O [cytosol]
   Genes: k141_46_77 (can also be spontaneous)

21. HMR 9638
   4-Aminobutanal [cytosol] <-> 4-Aminobutanal [extracellular space]

22. Lactose transport via proton symport
   H+ [extracellular space] + Lactose [extracellular space] -> H+ [cytosol] + Lactose [cytosol]

23. D mannose transport in via proton symport
   H+ [extracellular space] + D-Mannose [extracellular space] -> H+ [cytosol] + D-Mannose [cytosol]
   Genes: k141_45_19 or k141_51_205

24. Sodium proton antiporter  HNA is 11
   H+ [extracellular space] + Sodium [cytosol] -> H+ [cytosol] + Sodium [extracellular space]
   Genes: k141_25_110 or k141_25_147 or k141_51_463 or k141_62_65

25. Ammonia reversible transport
   Ammonium [extracellular space] <-> Ammonium [cytosol]
   Genes: k141_46_77

26. NO transport (diffusion)
   Nitric oxide [extracellular space] <-> Nitric oxide [cytosol]

27. Octadecenoate  n C181  transport in via uniport
   Octadecenoate (n-C18:1) [extracellular space] <-> Octadecenoate (n-C18:1) [cytosol]

28. Heme transport
   Protoheme [extracellular space] <-> Protoheme [cytosol]

29. Phosphate reversible transport via symport
   H+ [extracellular space] + Phosphate [extracellular space] -> H+ [cytosol] + Phosphate [cytosol]
   Genes: k141_51_238

30. Spermidine transport in via proton antiport
   H+ [extracellular space] + Spermidine [cytosol] -> H+ [cytosol] + Spermidine [extracellular space]
   Genes: k141_31_63

31. Thymine reversible transport via facilated diffusion
   Thymine [extracellular space] <-> Thymine [cytosol]
   Genes: k141_46_33

32. Uracil transport via facilated diffusion
   Uracil [extracellular space] <-> Uracil [cytosol]
   Genes: k141_46_33

Genes: k141_35_62, k141_46_203, k141_51_233, k141_51_314, k141_25_181, k141_46_77, k141_14_86, k141_23_20, k141_31_205, k141_35_44, k141_34_169, k141_46_33, k141_45_19, k141_51_205, k141_25_110, k141_25_147, k141_51_463, k141_62_65, k141_51_238, k141_31_63